beta-Alanine metabolism in Mycobacterium sp. (strain JLS)
Subsystem of Path2Models BMID000000141250, a genome-scale metabolic model of Mycobacterium sp. (strain JLS). It holds 12 reactions and 51 genes.
The model assigns no subsystems; reactions are grouped by the KEGG pathway of their KEGG reaction, so a group may be only a fragment of its pathway. Arrows are two-way because the pipeline did not curate directions.

1. 4-aminobutanal:NAD+ 1-oxidoreductase, EC 1.2.1.-, 1.2.1.19, 1.2.1.3
   H2O + 4-ammoniobutanal + NAD(+) ⇌ 2 H(+) + NADH(2-) + 4-aminobutanoate  (intracellular)
   Genes: Mjls_0080 or Mjls_0620 or Mjls_1297 or Mjls_4776 or Mjls_4961 or MetaCyc_GHV3_2327_MONOMER

2. 3-Oxopropanoate:NAD+ oxidoreductase (decarboxylating, CoA-acetylating), EC 1.2.1.-, 1.2.1.18, 1.2.1.27
   CoA + 3-oxopropanoate + NAD(+) ⇌ NADH(2-) + CO(2) + acetyl-CoA(4-)  (intracellular)
   Genes: Mjls_0337 or Mjls_1091 or MetaCyc_GHV3_340_MONOMER

3. 3-Oxopropanoate:NADP+ oxidoreductase (decarboxylating, CoA-acetylating), EC 1.2.1.-, 1.2.1.18
   CO(2) + acetyl-CoA(4-) + NADPH ⇌ CoA + 3-oxopropanoate + NADP(+)  (intracellular)
   Genes: Mjls_0337 or Mjls_1091

4. beta-alanine:2-oxoglutarate aminotransferase, EC 2.6.1.19, 2.6.1.55
   3-oxopropanoate + L-glutamate ⇌ beta-alanine zwitterion + 2-oxoglutarate  (intracellular)
   Genes: Mjls_0336 or Mjls_2313 or MetaCyc_GHV3_2328_MONOMER

5. (R)-Pantoate:beta-alanine ligase (AMP-forming), EC 6.3.2.1
   H(+) + diphosphate(3-) + AMP + (R)-pantothenate ⇌ beta-alanine zwitterion + ATP + (R)-pantoate  (intracellular)
   Genes: Mjls_5148 or MetaCyc_GHV3_5192_MONOMER

6. L-aspartate 1-carboxy-lyase (beta-alanine-forming), EC 4.1.1.11, 4.1.1.15
   H(+) + L-aspartate(1-) ⇌ CO(2) + beta-alanine zwitterion  (intracellular)
   Genes: Mjls_1172 or Mjls_5147 or MetaCyc_GHV3_5191_MONOMER

7. 3-aminopropanal:NAD+ oxidoreductase, EC 1.2.1.-, 1.2.1.19, 1.2.1.3, 1.2.1.5, 1.2.1.8
   H2O + 3-ammoniopropanal + NAD(+) ⇌ 2 H(+) + NADH(2-) + beta-alanine zwitterion  (intracellular)
   Genes: Mjls_0080 or Mjls_0620 or Mjls_1297 or Mjls_4776 or Mjls_4961

8. L-Alanine:3-oxopropanoate aminotransferase, EC 2.6.1.18
   3-oxopropanoate + L-alanine zwitterion ⇌ beta-alanine zwitterion + pyruvate  (intracellular)
   Genes: Mjls_0336 or Mjls_2313

9. S-adenosylmethioninamine:spermidine 3-aminopropyltransferase, EC 2.5.1.16, 2.5.1.22
   H(+) + 5'-S-methyl-5'-thioadenosine + spermine(4+) ⇌ spermidine(3+) + S-adenosylmethioninaminium  (intracellular)
   Genes: Mjls_1862

10. Propanoyl-CoA:(acceptor) 2,3-oxidoreductase, EC 1.3.8.7, 1.3.99.3
   H(+) + propionyl-CoA(4-) + FAD ⇌ H(+) + FADH2 + acryloyl-CoA(4-)  (intracellular)
   Genes: Mjls_0088 or Mjls_0202 or Mjls_0203 or Mjls_1573 or Mjls_1880 or Mjls_3197 or Mjls_3747 or Mjls_3752 or Mjls_3756 or Mjls_4077 or Mjls_4155 or Mjls_4685

11. 3-Hydroxypropionyl-CoA hydro-lyase, EC 4.2.1.116, 4.2.1.17
   H2O + acryloyl-CoA(4-) ⇌ 3-hydroxypropanoyl-CoA(4-)  (intracellular)
   Genes: Mjls_0606 or Mjls_0918 or Mjls_1004 or Mjls_1006 or Mjls_1752 or Mjls_1839 or Mjls_2071 or Mjls_2482 or Mjls_3628 or Mjls_4150 or Mjls_4299 or Mjls_4386 or Mjls_4387 or Mjls_4689 or Mjls_4812 or Mjls_4875 or Mjls_4990 or Mjls_5010 or Mjls_5068 or Mjls_5367

12. primary-amine oxidase, EC 1.4.3.21, 1.4.3.22, 1.4.3.6
   H2O + propane-1,3-diamine + dioxygen ⇌ NH4(+) + hydrogen peroxide + 3-ammoniopropanal  (intracellular)
   Genes: Mjls_1981

Genes: Mjls_0080, Mjls_0620, Mjls_1297, Mjls_4776, Mjls_4961, MetaCyc_GHV3_2327_MONOMER, Mjls_1862, Mjls_0088, Mjls_0202, Mjls_0203, Mjls_1573, Mjls_1880, Mjls_3197, Mjls_3747, Mjls_3752, Mjls_3756, Mjls_4077, Mjls_4155, Mjls_4685, Mjls_0606, Mjls_0918, Mjls_1004, Mjls_1006, Mjls_1752, Mjls_1839, Mjls_2071, Mjls_2482, Mjls_3628, Mjls_4150, Mjls_4299, Mjls_4386, Mjls_4387, Mjls_4689, Mjls_4812, Mjls_4875, Mjls_4990, Mjls_5010, Mjls_5068, Mjls_5367, Mjls_0337, Mjls_1091, MetaCyc_GHV3_340_MONOMER, Mjls_0336, Mjls_2313, MetaCyc_GHV3_2328_MONOMER, Mjls_5148, MetaCyc_GHV3_5192_MONOMER, Mjls_1172, Mjls_5147, MetaCyc_GHV3_5191_MONOMER, Mjls_1981